Reactions with no subsystem in Clostridium acetobutylicum ATCC 824 (part 2 of 4)
Subsystem of Clostridium_acetobutylicum_ATCC_824_SEED_model (yw595/SEED), a genome-scale metabolic model of Clostridium acetobutylicum ATCC 824. It holds 525 reactions and 263 genes.

124. glycerol-3-phosphate acyltransferase (C14:0) (rxn08547), EC 2.3.1.15
   Glycerol-3-phosphate + Myristoyl-ACP -> ACP + 1-tetradecanoyl-sn-glycerol 3-phosphate  (cytosol)
   Genes: peg.1901 and peg.2643

125. 1-tetradecanoyl-sn-glycerol 3-phosphate O-acyltransferase (n-C14:0) (rxn08084), EC 2.3.1.51
   Myristoyl-ACP + 1-tetradecanoyl-sn-glycerol 3-phosphate -> ACP + 1,2-ditetradecanoyl-sn-glycerol 3-phosphate  (cytosol)
   Genes: peg.1130

126. CDP-diacylglycerol synthetase (n-C14:0) (rxn08307), EC 2.7.7.41
   CTP + 1,2-ditetradecanoyl-sn-glycerol 3-phosphate <-> PPi + CDP-1,2-ditetradecanoylglycerol  (cytosol)
   Genes: peg.1946

127. Phosphatidylserine syntase (n-C14:0) (rxn09206), EC 2.7.8.8
   L-Serine + CDP-1,2-ditetradecanoylglycerol -> CMP + H+ + phosphatidylserine ditetradecanoyl  (cytosol)
   Genes: (peg.842) or (peg.963)

128. Phosphatidylglycerol synthase (n-C14:0) (rxn09109), EC 2.7.8.5
   Glycerol-3-phosphate + CDP-1,2-ditetradecanoylglycerol <-> CMP + Phosphatidylglycerophosphate ditetradecanoyl  (cytosol)
   Genes: (peg.1968) or (peg.3708)

129. phosphatidylglycerol phosphate phosphatase (n-C14:0) (rxn09102), EC 3.1.3.27
   H2O + Phosphatidylglycerophosphate ditetradecanoyl -> Phosphate + H+ + Phosphatidylglycerol ditetradecanoyl  (cytosol)
   Genes: peg.2581

130. diacylglycerol kinase (n-C14:0) (rxn08295), EC 2.7.1.107
   ATP + 1,2-Diacyl-sn-glycerol ditetradecanoyl <-> ADP + 1,2-ditetradecanoyl-sn-glycerol 3-phosphate  (cytosol)
   Genes: peg.1454

131. myristoyl-1-acylglycerol-3-phosphate O-acyltransferase (rxn10212), EC 2.3.1.51
   Myristoyl-CoA + 1-tetradecanoyl-sn-glycerol 3-phosphate -> CoA + 1,2-ditetradecanoyl-sn-glycerol 3-phosphate  (cytosol)
   Genes: peg.1130

132. Lysophospholipase L2 (2-acylglycerophosphotidate, n-C14:0) (rxn08818), EC 3.1.1.5
   H2O + 2-tetradecanoyl-sn-glycerol 3-phosphate <-> H+ + Glycerol-3-phosphate + Myristic acid  (cytosol)
   Genes: (peg.131) or (peg.2392)

133. Phosphatidylglycerol synthase (n-C18:1) (rxn09114), EC 2.7.8.5
   Glycerol-3-phosphate + CDP-1,2-dioctadec-11-enoylglycerol <-> CMP + Phosphatidylglycerophosphate dioctadec-11-enoyl  (cytosol)
   Genes: (peg.1968) or (peg.3708)

134. phosphatidylglycerol phosphate phosphatase (n-C18:1) (rxn09107), EC 3.1.3.27
   H2O + Phosphatidylglycerophosphate dioctadec-11-enoyl -> Phosphate + H+ + Phosphatidylglycerol dioctadec-11-enoyl  (cytosol)
   Genes: peg.2581

135. Lysophospholipase L2 (2-acylglycerophosphotidate, n-C12:0) (rxn08817), EC 3.1.1.5
   H2O + 2-dodecanoyl-sn-glycerol 3-phosphate <-> H+ + Glycerol-3-phosphate + ddca  (cytosol)
   Genes: (peg.131) or (peg.2392)

136. Phosphatidylglycerol synthase (n-C12:0) (rxn09108), EC 2.7.8.5
   Glycerol-3-phosphate + CDP-1,2-didodecanoylglycerol <-> CMP + Phosphatidylglycerophosphate didodecanoyl  (cytosol)
   Genes: (peg.1968) or (peg.3708)

137. phosphatidylglycerol phosphate phosphatase (n-C14:0) (rxn09101), EC 3.1.3.27
   H2O + Phosphatidylglycerophosphate didodecanoyl -> Phosphate + H+ + Phosphatidylglycerol didodecanoyl  (cytosol)
   Genes: peg.2581

138. Lysophospholipase L1 (2-acylglycerophosphotidate, n-C14:1) (periplasm) (rxn08798), EC 3.1.1.5
   H2O + 1-tetradec-7-enoyl-sn-glycerol 3-phosphate <-> H+ + Glycerol-3-phosphate + tetradecenoate  (cytosol)
   Genes: (peg.131) or (peg.2392)

139. glycerol-3-phosphate acyltransferase (C16:1) (rxn08550), EC 2.3.1.15
   Glycerol-3-phosphate + Hexadecenoyl-ACP -> ACP + 1-hexadec-9-enoyl-sn-glycerol 3-phosphate  (cytosol)
   Genes: peg.1901 and peg.2643

140. 1-hexadec-7-enoyl-sn-glycerol 3-phosphate O-acyltransferase (n-C16:1) (rxn08087), EC 2.3.1.51
   Hexadecenoyl-ACP + 1-hexadec-9-enoyl-sn-glycerol 3-phosphate -> ACP + 1,2-dihexadec-9-enoyl-sn-glycerol 3-phosphate  (cytosol)
   Genes: peg.1130

141. CDP-diacylglycerol synthetase (n-C16:1) (rxn08310), EC 2.7.7.41
   CTP + 1,2-dihexadec-9-enoyl-sn-glycerol 3-phosphate <-> PPi + CDP-1,2-dihexadec-9-enoylglycerol  (cytosol)
   Genes: peg.1946

142. Phosphatidylserine syntase (n-C16:1) (rxn09209), EC 2.7.8.8
   L-Serine + CDP-1,2-dihexadec-9-enoylglycerol -> CMP + H+ + phosphatidylserine dihexadec-9-enoyl  (cytosol)
   Genes: (peg.842) or (peg.963)

143. diacylglycerol kinase (n-C16:1) (rxn08298), EC 2.7.1.107
   ATP + 1,2-Diacyl-sn-glycerol dihexadec-9-enoyl <-> ADP + 1,2-dihexadec-9-enoyl-sn-glycerol 3-phosphate  (cytosol)
   Genes: peg.1454

144. Lysophospholipase L2 (2-acylglycerophosphotidate, n-C16:1) (rxn08821), EC 3.1.1.5
   H2O + 2-hexadec-9-enoyl-sn-glycerol 3-phosphate <-> H+ + Glycerol-3-phosphate + hexadecenoate  (cytosol)
   Genes: (peg.131) or (peg.2392)

145. Lysophospholipase L1 (2-acylglycerophosphotidate, n-C12:0) (periplasm) (rxn08796), EC 3.1.1.5
   H2O + 1-dodecanoyl-sn-glycerol 3-phosphate <-> H+ + Glycerol-3-phosphate + ddca  (cytosol)
   Genes: (peg.131) or (peg.2392)

146. Lysophospholipase L1 (2-acylglycerophosphotidate, n-C18:1) (periplasm) (rxn08802), EC 3.1.1.5
   H2O + 1-octadec-11-enoyl-sn-glycerol 3-phosphate <-> H+ + Glycerol-3-phosphate + octadecenoate  (cytosol)
   Genes: (peg.131) or (peg.2392)

147. Phosphatidylglycerol synthase (n-C14:1) (rxn09110), EC 2.7.8.5
   Glycerol-3-phosphate + CDP-1,2-ditetradec-7-enoylglycerol <-> CMP + Phosphatidylglycerophosphate ditetradec-7-enoyl  (cytosol)
   Genes: (peg.1968) or (peg.3708)

148. phosphatidylglycerol phosphate phosphatase (n-C14:1) (rxn09103), EC 3.1.3.27
   H2O + Phosphatidylglycerophosphate ditetradec-7-enoyl -> Phosphate + H+ + Phosphatidylglycerol ditetradec-7-enoyl  (cytosol)
   Genes: peg.2581

149. glycerol-3-phosphate acyltransferase (C18:1) (rxn08552), EC 2.3.1.15
   Glycerol-3-phosphate + Octadecenoyl-ACP -> ACP + 1-octadec-11-enoyl-sn-glycerol 3-phosphate  (cytosol)
   Genes: peg.1901 and peg.2643

150. 1-octadec-7-enoyl-sn-glycerol 3-phosphate O-acyltransferase (n-C18:1) (rxn08089), EC 2.3.1.51
   Octadecenoyl-ACP + 1-octadec-11-enoyl-sn-glycerol 3-phosphate -> ACP + 1,2-dioctadec-11-enoyl-sn-glycerol 3-phosphate  (cytosol)
   Genes: peg.1130

151. CDP-diacylglycerol synthetase (n-C18:1) (rxn08312), EC 2.7.7.41
   CTP + 1,2-dioctadec-11-enoyl-sn-glycerol 3-phosphate <-> PPi + CDP-1,2-dioctadec-11-enoylglycerol  (cytosol)
   Genes: peg.1946

152. Phosphatidylserine syntase (n-C18:1) (rxn09211), EC 2.7.8.8
   L-Serine + CDP-1,2-dioctadec-11-enoylglycerol -> CMP + H+ + phosphatidylserine dioctadec-11-enoyl  (cytosol)
   Genes: (peg.842) or (peg.963)

153. diacylglycerol kinase (n-C18:1) (rxn08300), EC 2.7.1.107
   ATP + 1,2-Diacyl-sn-glycerol dioctadec-11-enoyl <-> ADP + 1,2-dioctadec-11-enoyl-sn-glycerol 3-phosphate  (cytosol)
   Genes: peg.1454

154. Lysophospholipase L2 (2-acylglycerophosphotidate, n-C18:0) (rxn08822), EC 3.1.1.5
   H2O + 2-octadecanoyl-sn-glycerol 3-phosphate <-> H+ + Glycerol-3-phosphate + ocdca  (cytosol)
   Genes: (peg.131) or (peg.2392)

155. glycerol-3-phosphate acyltransferase (C16:0) (rxn08549), EC 2.3.1.15
   Glycerol-3-phosphate + Palmitoyl-ACP -> ACP + 1-hexadecanoyl-sn-glycerol 3-phosphate  (cytosol)
   Genes: peg.1901 and peg.2643

156. palmitoyl-1-acylglycerol-3-phosphate O-acyltransferase (rxn10211), EC 2.3.1.51
   Palmitoyl-CoA + 1-hexadecanoyl-sn-glycerol 3-phosphate -> CoA + 1,2-dihexadecanoyl-sn-glycerol 3-phosphate  (cytosol)
   Genes: peg.1130

157. diacylglycerol kinase (n-C16:0) (rxn08297), EC 2.7.1.107
   ATP + 1,2-Diacyl-sn-glycerol dihexadecanoyl <-> ADP + 1,2-dihexadecanoyl-sn-glycerol 3-phosphate  (cytosol)
   Genes: peg.1454

158. CDP-diacylglycerol synthetase (n-C16:0) (rxn08309), EC 2.7.7.41
   CTP + 1,2-dihexadecanoyl-sn-glycerol 3-phosphate <-> PPi + CDP-1,2-dihexadecanoylglycerol  (cytosol)
   Genes: peg.1946

159. Phosphatidylserine syntase (n-C16:0) (rxn09208), EC 2.7.8.8
   L-Serine + CDP-1,2-dihexadecanoylglycerol -> CMP + H+ + phosphatidylserine dihexadecanoyl  (cytosol)
   Genes: (peg.842) or (peg.963)

160. Phosphatidylglycerol synthase (n-C16:0) (rxn09111), EC 2.7.8.5
   Glycerol-3-phosphate + CDP-1,2-dihexadecanoylglycerol <-> CMP + Phosphatidylglycerophosphate dihexadecanoyl  (cytosol)
   Genes: (peg.1968) or (peg.3708)

161. phosphatidylglycerol phosphate phosphatase (n-C16:0) (rxn09104), EC 3.1.3.27
   H2O + Phosphatidylglycerophosphate dihexadecanoyl -> Phosphate + H+ + Phosphatidylglycerol dihexadecanoyl  (cytosol)
   Genes: peg.2581

162. 1-hexadecanoyl-sn-glycerol 3-phosphate O-acyltransferase (n-C16:0) (rxn08086), EC 2.3.1.51
   Palmitoyl-ACP + 1-hexadecanoyl-sn-glycerol 3-phosphate -> ACP + 1,2-dihexadecanoyl-sn-glycerol 3-phosphate  (cytosol)
   Genes: peg.1130

163. Lysophospholipase L2 (2-acylglycerophosphotidate, n-C16:0) (rxn08820), EC 3.1.1.5
   H2O + 2-hexadecanoyl-sn-glycerol 3-phosphate <-> H+ + Glycerol-3-phosphate + Palmitate  (cytosol)
   Genes: (peg.131) or (peg.2392)

164. CTP:sn-glycerol-3-phosphate cytidylyltransferase (rxn00621), EC 2.7.7.39
   CTP + Glycerol-3-phosphate <-> PPi + CDPglycerol  (cytosol)
   Genes: GAPFILLING

165. stearoyl-lipoteichoic acid synthesis (n=24), linked, unsubstituted (rxn10291), EC 2.7.8.12
   24 CDPglycerol + Diglucosyl-1,2 distearoylglycerol <-> 24 CMP + Stearoyllipoteichoic acid (n=24), linked, unsubstituted  (cytosol)
   Genes: INITIALGAPFILLING

166. stearoyl-lipoteichoic acid synthesis (n=24), linked, N-acetylglucosamine substituted (rxn10309), EC 2.7.8.-
   24 UDP-N-acetylglucosamine + Stearoyllipoteichoic acid (n=24), linked, unsubstituted <-> 24 UDP + Stearoyllipoteichoic acid (n=24), linked, N-acetyl-D-glucosamine  (cytosol)
   Genes: peg.3007

167. stearoyl-lipoteichoic acid synthesis (n=24), linked, glucose substituted (rxn10300), EC 2.4.1.52
   24 UDP-glucose + Stearoyllipoteichoic acid (n=24), linked, unsubstituted <-> 24 UDP + Stearoyllipoteichoic acid (n=24), linked, glucose substituted  (cytosol)
   Genes: INITIALGAPFILLING

168. stearoyl-lipoteichoic acid synthesis (n=24), unlinked, D-alanine substituted (rxn10318)
   24 ATP + 24 D-Alanine + Stearoyllipoteichoic acid (n=24), linked, unsubstituted -> 24 PPi + 24 AMP + Stearoyllipoteichoic acid (n=24), linked, D-alanine substituted  (cytosol)
   Genes: INITIALGAPFILLING

169. isoheptadecanoyl-lipoteichoic acid synthesis (n=24), linked, unsubstituted (rxn10292), EC 2.7.8.12
   24 CDPglycerol + Diglucosyl-1,2 diisoheptadecanoylglycerol <-> 24 CMP + Isoheptadecanoyllipoteichoic acid (n=24), linked, unsubstituted  (cytosol)
   Genes: INITIALGAPFILLING

170. isoheptadecanoyl-lipoteichoic acid synthesis (n=24), linked, N-acetylglucosamine substituted (rxn10310), EC 2.7.8.-
   24 UDP-N-acetylglucosamine + Isoheptadecanoyllipoteichoic acid (n=24), linked, unsubstituted <-> 24 UDP + Isoheptadecanoyllipoteichoic acid (n=24), linked, N-acetyl-D-glucosamine  (cytosol)
   Genes: peg.3007

171. isoheptadecanoyl-lipoteichoic acid synthesis (n=24), linked, glucose substituted (rxn10301), EC 2.4.1.52
   24 UDP-glucose + Isoheptadecanoyllipoteichoic acid (n=24), linked, unsubstituted <-> 24 UDP + Isoheptadecanoyllipoteichoic acid (n=24), linked, glucose substituted  (cytosol)
   Genes: INITIALGAPFILLING

172. isoheptadecanoyl-lipoteichoic acid synthesis (n=24), unlinked, D-alanine substituted (rxn10319)
   24 ATP + 24 D-Alanine + Isoheptadecanoyllipoteichoic acid (n=24), linked, unsubstituted -> 24 PPi + 24 AMP + Isoheptadecanoyllipoteichoic acid (n=24), linked, D-alanine substituted  (cytosol)
   Genes: INITIALGAPFILLING

173. anteisoheptadecanoyl-lipoteichoic acid synthesis (n=24), linked, unsubstituted (rxn10293), EC 2.7.8.12
   24 CDPglycerol + Diglucosyl-1,2 dianteisoheptadecanoylglycerol <-> 24 CMP + Anteisoheptadecanoyllipoteichoic acid (n=24), linked, unsubstituted  (cytosol)
   Genes: INITIALGAPFILLING

174. anteisoheptadecanoyl-lipoteichoic acid synthesis (n=24), linked, N-acetylglucosamine substituted (rxn10311), EC 2.7.8.-
   24 UDP-N-acetylglucosamine + Anteisoheptadecanoyllipoteichoic acid (n=24), linked, unsubstituted <-> 24 UDP + Anteisoheptadecanoyllipoteichoic acid (n=24), linked, N-acetyl-D-glucosamine  (cytosol)
   Genes: peg.3007

175. anteisoheptadecanoyl-lipoteichoic acid synthesis (n=24), linked, glucose substituted (rxn10302), EC 2.4.1.52
   24 UDP-glucose + Anteisoheptadecanoyllipoteichoic acid (n=24), linked, unsubstituted <-> 24 UDP + Anteisoheptadecanoyllipoteichoic acid (n=24), linked, glucose substituted  (cytosol)
   Genes: INITIALGAPFILLING

176. anteisoheptadecanoyl-lipoteichoic acid synthesis (n=24), unlinked, D-alanine substituted (rxn10320)
   24 ATP + 24 D-Alanine + Anteisoheptadecanoyllipoteichoic acid (n=24), linked, unsubstituted -> 24 PPi + 24 AMP + Anteisoheptadecanoyllipoteichoic acid (n=24), linked, D-alanine substituted  (cytosol)
   Genes: INITIALGAPFILLING

177. Lysophospholipase L1 (2-acylglycerophosphoethanolamine, n-C16:0) (periplasm) (rxn08806), EC 3.1.1.5
   H2O + 1-Acyl-sn-glycero-3-phosphoethanolamine hexadecanoyl <-> H+ + Palmitate + Glycerophosphoethanolamine  (cytosol)
   Genes: (peg.131) or (peg.2392)

178. Lysophospholipase L2 (2-acylglycerophosphoethanolamine, n-C16:0) (rxn08841), EC 3.1.1.5
   H2O + 2-Acyl-sn-glycero-3-phosphoethanolamine (n-C16:0) <-> H+ + Palmitate + Glycerophosphoethanolamine  (cytosol)
   Genes: (peg.131) or (peg.2392)

179. Lysophospholipase L1 (2-acylglycerophosphoglycerol, n-C16:0) (periplasm) (rxn08813), EC 3.1.1.5
   H2O + 1-Acyl-sn-glycero-3-phosphoglycerol hexadecanoyl <-> H+ + Palmitate + Glycerophosphoglycerol  (cytosol)
   Genes: (peg.131) or (peg.2392)

180. Lysophospholipase L2 (2-acylglycerophosphoglycerol, n-C16:0) (rxn08848), EC 3.1.1.5
   H2O + 2-Acyl-sn-glycero-3-phosphoglycerol hexadecanoyl <-> H+ + Palmitate + Glycerophosphoglycerol  (cytosol)
   Genes: (peg.131) or (peg.2392)

181. Lysophospholipase L1 (2-acylglycerophosphoglycerol, n-C12:0) (periplasm) (rxn08810), EC 3.1.1.5
   H2O + 1-Acyl-sn-glycero-3-phosphoglycerol dodecanoyl <-> H+ + ddca + Glycerophosphoglycerol  (cytosol)
   Genes: (peg.131) or (peg.2392)

182. Lysophospholipase L2 (2-acylglycerophosphoethanolamine, n-C12:0) (rxn08838), EC 3.1.1.5
   H2O + 2-Acyl-sn-glycero-3-phosphoethanolamine dodecanoyl <-> H+ + Glycerophosphoethanolamine + ddca  (cytosol)
   Genes: (peg.131) or (peg.2392)

183. Lysophospholipase L2 (2-acylglycerophosphoethanolamine, n-C16:1) (rxn08842), EC 3.1.1.5
   H2O + 2-Acyl-sn-glycero-3-phosphoethanolamine hexadec-9-enoyl <-> H+ + Glycerophosphoethanolamine + hexadecenoate  (cytosol)
   Genes: (peg.131) or (peg.2392)

184. Lysophospholipase L1 (2-acylglycerophosphoethanolamine, n-C16:1) (periplasm) (rxn08807), EC 3.1.1.5
   H2O + 1-Acyl-sn-glycero-3-phosphoethanolamine hexadec-9-enoyl <-> H+ + Glycerophosphoethanolamine + hexadecenoate  (cytosol)
   Genes: (peg.131) or (peg.2392)

185. Lysophospholipase L1 (2-acylglycerophosphoethanolamine, n-C18:1) (periplasm) (rxn08809), EC 3.1.1.5
   H2O + L-2-Lysophosphatidylethanolamine <-> H+ + Glycerophosphoethanolamine + octadecenoate  (cytosol)
   Genes: (peg.131) or (peg.2392)

186. Lysophospholipase L2 (2-acylglycerophosphoethanolamine, n-C18:1) (rxn08844), EC 3.1.1.5
   H2O + 2-Acyl-sn-glycero-3-phosphoethanolamine octadec-11-enoyl <-> H+ + Glycerophosphoethanolamine + octadecenoate  (cytosol)
   Genes: (peg.131) or (peg.2392)

187. Lysophospholipase L1 (2-acylglycerophosphoethanolamine, n-C14:0) (periplasm) (rxn08804), EC 3.1.1.5
   H2O + 1-Acyl-sn-glycero-3-phosphoethanolamine tetradecanoyl <-> H+ + Glycerophosphoethanolamine + Myristic acid  (cytosol)
   Genes: (peg.131) or (peg.2392)

188. Lysophospholipase L2 (2-acylglycerophosphoethanolamine, n-C14:0) (rxn08839), EC 3.1.1.5
   H2O + 2-Acyl-sn-glycero-3-phosphoethanolamine tetradecanoyl <-> H+ + Glycerophosphoethanolamine + Myristic acid  (cytosol)
   Genes: (peg.131) or (peg.2392)

189. Lysophospholipase L2 (2-acylglycerophosphoethanolamine, n-C18:0) (rxn08843), EC 3.1.1.5
   H2O + 2-Acyl-sn-glycero-3-phosphoethanolamine (n-C18:0) <-> H+ + Glycerophosphoethanolamine + ocdca  (cytosol)
   Genes: (peg.131) or (peg.2392)

190. Lysophospholipase L1 (2-acylglycerophosphoethanolamine, n-C14:1) (periplasm) (rxn08805), EC 3.1.1.5
   H2O + 1-Acyl-sn-glycero-3-phosphoethanolamine tetradec-7-enoyl <-> H+ + Glycerophosphoethanolamine + tetradecenoate  (cytosol)
   Genes: (peg.131) or (peg.2392)

191. Lysophospholipase L1 (2-acylglycerophosphoethanolamine, n-C12:0) (periplasm) (rxn08803), EC 3.1.1.5
   H2O + 1-Acyl-sn-glycero-3-phosphoethanolamine dodecanoyl <-> H+ + Glycerophosphoethanolamine + ddca  (cytosol)
   Genes: (peg.131) or (peg.2392)

192. Lysophospholipase L2 (2-acylglycerophosphoethanolamine, n-C14:1) (rxn08840), EC 3.1.1.5
   H2O + 2-Acyl-sn-glycero-3-phosphoethanolamine tetradec-7-enoyl <-> H+ + Glycerophosphoethanolamine + tetradecenoate  (cytosol)
   Genes: (peg.131) or (peg.2392)

193. Lysophospholipase L2 (2-acylglycerophosphoglycerol, n-C14:1) (rxn08847), EC 3.1.1.5
   H2O + 2-Acyl-sn-glycero-3-phosphoglycerol tetradec-7-enoyl <-> H+ + Glycerophosphoglycerol + tetradecenoate  (cytosol)
   Genes: (peg.131) or (peg.2392)

194. Lysophospholipase L1 (2-acylglycerophosphoglycerol, n-C18:0) (periplasm) (rxn08815), EC 3.1.1.5
   H2O + 1-Acyl-sn-glycero-3-phosphoglycerol octadecanoyl <-> H+ + ocdca + Glycerophosphoglycerol  (cytosol)
   Genes: (peg.131) or (peg.2392)

195. Lysophospholipase L2 (2-acylglycerophosphoglycerol, n-C18:0) (rxn08850), EC 3.1.1.5
   H2O + 2-Acyl-sn-glycero-3-phosphoglycerol octadecanoyl <-> H+ + ocdca + Glycerophosphoglycerol  (cytosol)
   Genes: (peg.131) or (peg.2392)

196. Lysophospholipase L1 (2-acylglycerophosphoglycerol, n-C16:1) (periplasm) (rxn08814), EC 3.1.1.5
   H2O + 1-Acyl-sn-glycero-3-phosphoglycerol hexadec-9-enoyl <-> H+ + Glycerophosphoglycerol + hexadecenoate  (cytosol)
   Genes: (peg.131) or (peg.2392)

197. Lysophospholipase L1 (2-acylglycerophosphoglycerol, n-C18:1) (periplasm) (rxn08816), EC 3.1.1.5
   H2O + 1-Acyl-sn-glycero-3-phosphoglycerol octadec-11-enoyl <-> H+ + Glycerophosphoglycerol + octadecenoate  (cytosol)
   Genes: (peg.131) or (peg.2392)

198. Lysophospholipase L2 (2-acylglycerophosphoglycerol, n-C14:0) (rxn08846), EC 3.1.1.5
   H2O + 2-Acyl-sn-glycero-3-phosphoglycerol tetradecanoyl <-> H+ + Glycerophosphoglycerol + Myristic acid  (cytosol)
   Genes: (peg.131) or (peg.2392)

199. Lysophospholipase L2 (2-acylglycerophosphoglycerol, n-C12:0) (rxn08845), EC 3.1.1.5
   H2O + 2-Acyl-sn-glycero-3-phosphoglycerol dodecanoyl <-> H+ + ddca + Glycerophosphoglycerol  (cytosol)
   Genes: (peg.131) or (peg.2392)

200. Lysophospholipase L2 (2-acylglycerophosphoglycerol, n-C16:1) (rxn08849), EC 3.1.1.5
   H2O + 2-Acyl-sn-glycero-3-phosphoglycerol hexadec-9-enoyl <-> H+ + Glycerophosphoglycerol + hexadecenoate  (cytosol)
   Genes: (peg.131) or (peg.2392)

201. Lysophospholipase L1 (2-acylglycerophosphoglycerol, n-C14:1) (periplasm) (rxn08812), EC 3.1.1.5
   H2O + 1-Acyl-sn-glycero-3-phosphoglycerol tetradec-7-enoyl <-> H+ + Glycerophosphoglycerol + tetradecenoate  (cytosol)
   Genes: (peg.131) or (peg.2392)

202. 1-tetradecanoyl-sn-glycerol 3-phosphate O-acyltransferase (n-C12:0) (rxn08083), EC 2.3.1.51
   Dodecanoyl-ACP + 1-dodecanoyl-sn-glycerol 3-phosphate -> ACP + 1,2-didodecanoyl-sn-glycerol 3-phosphate  (cytosol)
   Genes: peg.1130

203. CDP-diacylglycerol synthetase (n-C12:0) (rxn08306), EC 2.7.7.41
   CTP + 1,2-didodecanoyl-sn-glycerol 3-phosphate <-> PPi + CDP-1,2-didodecanoylglycerol  (cytosol)
   Genes: peg.1946

204. Phosphatidylserine syntase (n-C12:0) (rxn09205), EC 2.7.8.8
   L-Serine + CDP-1,2-didodecanoylglycerol -> CMP + H+ + phosphatidylserine didodecanoyl  (cytosol)
   Genes: (peg.842) or (peg.963)

205. diacylglycerol kinase (n-C12:0) (rxn08294), EC 2.7.1.107
   ATP + 1,2-Diacyl-sn-glycerol didodecanoyl <-> ADP + 1,2-didodecanoyl-sn-glycerol 3-phosphate  (cytosol)
   Genes: peg.1454

206. 5-methyl-3-oxo-hexanoyl-ACP:NADP+ oxidoreductase (rxn05385), EC 1.1.1.0
   NADPH + H+ + 5-methyl-3-oxo-hexanoyl-ACP <-> NADP + 5-methyl-3-hydroxy-hexanoyl-ACP  (cytosol)
   Genes: (peg.2762) or (peg.3580) or (peg.3686)

207. 5-methyl-3-hydroxy-hexanoyl-ACP hydro-lyase (rxn05386), EC 4.2.1.0
   5-methyl-3-hydroxy-hexanoyl-ACP <-> H2O + 5-methyl-trans-hex-2-enoyl-ACP  (cytosol)
   Genes: peg.3683

208. 5-methyl-trans-hex-2-enoyl-ACP:NADP+ oxidoreductase (A-specific) (rxn05387), EC 1.3.1.0
   NADPH + H+ + 5-methyl-trans-hex-2-enoyl-ACP -> NADP + 5-methyl-hexanoyl-ACP  (cytosol)
   Genes: GAPFILLING

209. 5-methyl-hexanoyl-ACP:malonyl-[acyl-carrier-protein] C-acyltransferase (decarboxylating) (rxn05388), EC 2.3.1.0
   H+ + Malonyl-acyl-carrierprotein- + 5-methyl-hexanoyl-ACP -> CO2 + ACP + 7-methyl-3-oxo-octanoyl-ACP  (cytosol)
   Genes: (peg.2156 and peg.3690) or (peg.3685 and peg.3690)

210. 7-methyl-3-oxo-octanoyl-ACP:NADP+ oxidoreductase (rxn05389), EC 1.1.1.0
   NADPH + H+ + 7-methyl-3-oxo-octanoyl-ACP <-> NADP + 7-methyl-3-hydroxy-octanoyl-ACP  (cytosol)
   Genes: (peg.2762) or (peg.3580) or (peg.3686)

211. 7-methyl-3-hydroxy-octanoyl-ACP hydro-lyase (rxn05390), EC 4.2.1.0
   7-methyl-3-hydroxy-octanoyl-ACP <-> H2O + 7-methyl-trans-oct-2-enoyl-ACP  (cytosol)
   Genes: peg.3683

212. 7-methyl-trans-oct-2-enoyl-ACP:NAD+ oxidoreductase (A-specific) (rxn05440), EC 1.3.1.0
   NADH + H+ + 7-methyl-trans-oct-2-enoyl-ACP -> NAD + 7-methyl-octanoyl-ACP  (cytosol)
   Genes: GAPFILLING

213. 7-methyl-octanoyl-ACP:malonyl-[acyl-carrier-protein] C-acyltransferase (decarboxylating) (rxn05392), EC 2.3.1.0
   H+ + Malonyl-acyl-carrierprotein- + 7-methyl-octanoyl-ACP -> CO2 + ACP + 9-methyl-3-oxo-decanoyl-ACP  (cytosol)
   Genes: (peg.2156 and peg.3690) or (peg.3685 and peg.3690)

214. 9-methyl-3-oxo-decanoyl-ACP:NADP+ oxidoreductase (rxn05393), EC 1.1.1.0
   NADPH + H+ + 9-methyl-3-oxo-decanoyl-ACP <-> NADP + 9-methyl-3-hydroxy-decanoyl-ACP  (cytosol)
   Genes: (peg.2762) or (peg.3580) or (peg.3686)

215. 9-methyl-3-hydroxy-decanoyl-ACP hydro-lyase (rxn05394), EC 4.2.1.0
   9-methyl-3-hydroxy-decanoyl-ACP <-> H2O + 9-methyl-trans-dec-2-enoyl-ACP  (cytosol)
   Genes: peg.3683

216. 9-methyl-trans-dec-2-enoyl-ACP:NADP+ oxidoreductase (A-specific) (rxn05395), EC 1.3.1.0
   NADPH + H+ + 9-methyl-trans-dec-2-enoyl-ACP -> NADP + 9-methyl-decanoyl-ACP  (cytosol)
   Genes: GAPFILLING

217. 9-methyl-decanoyl-ACP:malonyl-[acyl-carrier-protein] C-acyltransferase (decarboxylating) (rxn05396), EC 2.3.1.0
   H+ + Malonyl-acyl-carrierprotein- + 9-methyl-decanoyl-ACP -> CO2 + ACP + 11-methyl-3-oxo-dodecanoyl-ACP  (cytosol)
   Genes: (peg.2156 and peg.3690) or (peg.3685 and peg.3690)

218. 11-methyl-3-oxo-dodecanoyl-ACP:NADP+ oxidoreductase (rxn05397), EC 1.1.1.0
   NADPH + H+ + 11-methyl-3-oxo-dodecanoyl-ACP <-> NADP + 11-methyl-3-hydroxy-dodecanoyl-ACP  (cytosol)
   Genes: (peg.2762) or (peg.3580) or (peg.3686)

219. 11-methyl-3-hydroxy-dodecanoyl-ACP hydro-lyase (rxn05398), EC 4.2.1.0
   11-methyl-3-hydroxy-dodecanoyl-ACP <-> H2O + 11-methyl-trans-dodec-2-enoyl-ACP  (cytosol)
   Genes: peg.3683

220. 11-methyl-trans-dodec-2-enoyl-ACP:NADP+ oxidoreductase (A-specific) (rxn05399), EC 1.3.1.0
   NADPH + H+ + 11-methyl-trans-dodec-2-enoyl-ACP -> NADP + 11-methyl-dodecanoyl-ACP  (cytosol)
   Genes: GAPFILLING

221. 11-methyl-dodecanoyl-ACP:malonyl-[acyl-carrier-protein] C-acyltransferase (decarboxylating) (rxn05400), EC 2.3.1.0
   H+ + Malonyl-acyl-carrierprotein- + 11-methyl-dodecanoyl-ACP -> CO2 + ACP + 13-methyl-3-oxo-tetra-decanoyl-ACP  (cytosol)
   Genes: (peg.2156 and peg.3690) or (peg.3685 and peg.3690)

222. 13-methyl-3-oxo-tetra-decanoyl-ACP:NADP+ oxidoreductase (rxn05401), EC 1.1.1.0
   NADPH + H+ + 13-methyl-3-oxo-tetra-decanoyl-ACP <-> NADP + 13-methyl-3-hydroxy-tetra-decanoyl-ACP  (cytosol)
   Genes: (peg.2762) or (peg.3580) or (peg.3686)

223. 13-methyl-3-hydroxy-tetra-decanoyl-ACP hydro-lyase (rxn05402), EC 4.2.1.0
   13-methyl-3-hydroxy-tetra-decanoyl-ACP <-> H2O + 13-methyl-trans-tetra-dec-2-enoyl-ACP  (cytosol)
   Genes: peg.3683

224. 13-methyl-trans-tetra-dec-2-enoyl-ACP:NADP+ oxidoreductase (A-specific) (rxn05403), EC 1.3.1.0
   NADPH + H+ + 13-methyl-trans-tetra-dec-2-enoyl-ACP -> NADP + 13-methyl-tetra-decanoyl-ACP  (cytosol)
   Genes: GAPFILLING

225. 13-methyl-tetra-decanoyl-ACP:malonyl-[acyl-carrier-protein] C-acyltransferase (decarboxylating) (rxn05404), EC 2.3.1.0
   H+ + Malonyl-acyl-carrierprotein- + 13-methyl-tetra-decanoyl-ACP -> CO2 + ACP + 15-methyl-3-oxo-hexa-decanoyl-ACP  (cytosol)
   Genes: (peg.2156 and peg.3690) or (peg.3685 and peg.3690)

226. 15-methyl-3-oxo-hexa-decanoyl-ACP:NADP+ oxidoreductase (rxn05405), EC 1.1.1.0
   NADPH + H+ + 15-methyl-3-oxo-hexa-decanoyl-ACP <-> NADP + 15-methyl-3-hydroxy-hexa-decanoyl-ACP  (cytosol)
   Genes: (peg.2762) or (peg.3580) or (peg.3686)

227. 15-methyl-3-hydroxy-hexa-decanoyl-ACP hydro-lyase (rxn05406), EC 4.2.1.0
   15-methyl-3-hydroxy-hexa-decanoyl-ACP <-> H2O + 15-methyl-trans-hexa-dec-2-enoyl-ACP  (cytosol)
   Genes: peg.3683

228. 15-methyl-trans-hexa-dec-2-enoyl-ACP:NAD+ oxidoreductase (A-specific) (rxn05444), EC 1.3.1.0
   NADH + H+ + 15-methyl-trans-hexa-dec-2-enoyl-ACP -> NAD + 15-methyl-hexa-decanoyl-ACP  (cytosol)
   Genes: GAPFILLING

229. 4-methyl-3-oxo-hexanoyl-ACP:NADP+ oxidoreductase (rxn05360), EC 1.1.1.0
   NADPH + H+ + 4-methyl-3-oxo-hexanoyl-ACP <-> NADP + 4-methyl-3-hydroxy-hexanoyl-ACP  (cytosol)
   Genes: (peg.2762) or (peg.3580) or (peg.3686)

230. 4-methyl-3-hydroxy-hexanoyl-ACP hydro-lyase (rxn05361), EC 4.2.1.0
   4-methyl-3-hydroxy-hexanoyl-ACP <-> H2O + 4-methyl-trans-hex-2-enoyl-ACP  (cytosol)
   Genes: peg.3683

231. 4-methyl-trans-hex-2-enoyl-ACP:NADP+ oxidoreductase (A-specific) (rxn05362), EC 1.3.1.0
   NADPH + H+ + 4-methyl-trans-hex-2-enoyl-ACP -> NADP + 4-methyl-hexanoyl-ACP  (cytosol)
   Genes: GAPFILLING

232. 4-methyl-hexanoyl-ACP:malonyl-[acyl-carrier-protein] C-acyltransferase (decarboxylating) (rxn05363), EC 2.3.1.0
   H+ + Malonyl-acyl-carrierprotein- + 4-methyl-hexanoyl-ACP -> CO2 + ACP + 6-methyl-3-oxo-octanoyl-ACP  (cytosol)
   Genes: (peg.2156 and peg.3690) or (peg.3685 and peg.3690)

233. 6-methyl-3-oxo-octanoyl-ACP:NADP+ oxidoreductase (rxn05364), EC 1.1.1.0
   NADPH + H+ + 6-methyl-3-oxo-octanoyl-ACP <-> NADP + 6-methyl-3-hydroxy-octanoyl-ACP  (cytosol)
   Genes: (peg.2762) or (peg.3580) or (peg.3686)

234. 6-methyl-3-hydroxy-octanoyl-ACP hydro-lyase (rxn05365), EC 4.2.1.0
   6-methyl-3-hydroxy-octanoyl-ACP <-> H2O + 6-methyl-trans-oct-2-enoyl-ACP  (cytosol)
   Genes: peg.3683

235. 6-methyl-trans-oct-2-enoyl-ACP:NAD+ oxidoreductase (A-specific) (rxn05434), EC 1.3.1.0
   NADH + H+ + 6-methyl-trans-oct-2-enoyl-ACP -> NAD + 6-methyl-octanoyl-ACP  (cytosol)
   Genes: GAPFILLING

236. 6-methyl-octanoyl-ACP:malonyl-[acyl-carrier-protein] C-acyltransferase (decarboxylating) (rxn05367), EC 2.3.1.0
   H+ + Malonyl-acyl-carrierprotein- + 6-methyl-octanoyl-ACP -> CO2 + ACP + 8-methyl-3-oxo-decanoyl-ACP  (cytosol)
   Genes: (peg.2156 and peg.3690) or (peg.3685 and peg.3690)

237. 8-methyl-3-oxo-decanoyl-ACP:NADP+ oxidoreductase (rxn05368), EC 1.1.1.0
   NADPH + H+ + 8-methyl-3-oxo-decanoyl-ACP <-> NADP + 8-methyl-3-hydroxy-decanoyl-ACP  (cytosol)
   Genes: (peg.2762) or (peg.3580) or (peg.3686)

238. 8-methyl-3-hydroxy-decanoyl-ACP hydro-lyase (rxn05369), EC 4.2.1.0
   8-methyl-3-hydroxy-decanoyl-ACP <-> H2O + 8-methyl-trans-dec-2-enoyl-ACP  (cytosol)
   Genes: peg.3683

239. 8-methyl-trans-dec-2-enoyl-ACP:NAD+ oxidoreductase (A-specific) (rxn05435), EC 1.3.1.0
   NADH + H+ + 8-methyl-trans-dec-2-enoyl-ACP -> NAD + 8-methyl-decanoyl-ACP  (cytosol)
   Genes: GAPFILLING

240. 8-methyl-decanoyl-ACP:malonyl-[acyl-carrier-protein] C-acyltransferase (decarboxylating) (rxn05371), EC 2.3.1.0
   H+ + Malonyl-acyl-carrierprotein- + 8-methyl-decanoyl-ACP -> CO2 + ACP + 10-methyl-3-oxo-dodecanoyl-ACP  (cytosol)
   Genes: (peg.2156 and peg.3690) or (peg.3685 and peg.3690)

241. 10-methyl-3-oxo-dodecanoyl-ACP:NADP+ oxidoreductase (rxn05372), EC 1.1.1.0
   NADPH + H+ + 10-methyl-3-oxo-dodecanoyl-ACP <-> NADP + 10-methyl-3-hydroxy-dodecanoyl-ACP  (cytosol)
   Genes: (peg.2762) or (peg.3580) or (peg.3686)

242. 10-methyl-3-hydroxy-dodecanoyl-ACP hydro-lyase (rxn05373), EC 4.2.1.0
   10-methyl-3-hydroxy-dodecanoyl-ACP <-> H2O + 10-methyl-trans-dodec-2-enoyl-ACP  (cytosol)
   Genes: peg.3683

243. 10-methyl-trans-dodec-2-enoyl-ACP:NADP+ oxidoreductase (A-specific) (rxn05374), EC 1.3.1.0
   NADPH + H+ + 10-methyl-trans-dodec-2-enoyl-ACP -> NADP + 10-methyl-dodecanoyl-ACP  (cytosol)
   Genes: GAPFILLING

244. 10-methyl-dodecanoyl-ACP:malonyl-[acyl-carrier-protein] C-acyltransferase (decarboxylating) (rxn05375), EC 2.3.1.0
   H+ + Malonyl-acyl-carrierprotein- + 10-methyl-dodecanoyl-ACP -> CO2 + ACP + 12-methyl-3-oxo-tetra-decanoyl-ACP  (cytosol)
   Genes: (peg.2156 and peg.3690) or (peg.3685 and peg.3690)

245. 12-methyl-3-oxo-tetra-decanoyl-ACP:NADP+ oxidoreductase (rxn05376), EC 1.1.1.0
   NADPH + H+ + 12-methyl-3-oxo-tetra-decanoyl-ACP <-> NADP + 12-methyl-3-hydroxy-tetra-decanoyl-ACP  (cytosol)
   Genes: (peg.2762) or (peg.3580) or (peg.3686)

246. 12-methyl-3-hydroxy-tetra-decanoyl-ACP hydro-lyase (rxn05377), EC 4.2.1.0
   12-methyl-3-hydroxy-tetra-decanoyl-ACP <-> H2O + 12-methyl-trans-tetra-dec-2-enoyl-ACP  (cytosol)
   Genes: peg.3683

247. 12-methyl-trans-tetra-dec-2-enoyl-ACP:NADP+ oxidoreductase (A-specific) (rxn05378), EC 1.3.1.0
   NADPH + H+ + 12-methyl-trans-tetra-dec-2-enoyl-ACP -> NADP + 12-methyl-tetra-decanoyl-ACP  (cytosol)
   Genes: GAPFILLING